AGORA2 Escherichia coli 93 0055: O-glycan degradation
Organism: Escherichia coli 93 0055
5 reactions and 3 genes.

- CMP-N-acetyl-beta-neuraminate(2-) + ganglioside GM1 <=> CMP + GD1b + H+ in the cytosol. GD1b synthase, encoded by BE32_RS22960 or WP_000347215.1.
- N-Acetyl-D-galactosaminyl-1,4-beta-N-acetylneuraminyl-2,3-alpha-D- galactosyl-1,4-beta-D-glucosylceramide + CMP-N-acetyl-beta-neuraminate(2-) <=> CMP + GD2 + H+ in the cytosol. GD2 synthase, encoded by WP_000347215.1 or BE32_RS22960.
- CMP-N-acetyl-beta-neuraminate(2-) + GT1a <=> CMP + GQ1 + H+ in the cytosol. GQ1 synthase, encoded by WP_000347215.1 or BE32_RS22960.
- CMP-N-acetyl-beta-neuraminate(2-) + N-acetylneuraminosyl-D-galactosyl-N-acetyl-D-galactosaminyl-(N-acetylneuraminosyl)-D-galactosyl-D-glucosylceramide dianion <=> CMP + GT1b + H+ in the cytosol. GT1b synthase, encoded by WP_000347215.1 or BE32_RS22960.
- GT1b + H2O => N-acetylneuraminate + GD1b in the cytosol. Sialidase, Cytosol (Neu2), encoded by WP_000871478.1.

Genes: BE32_RS22960, WP_000347215.1, WP_000871478.1